MetaCyc:stachyose degradation in an organism or community that the file does not name
Subsystem of Model Exported from COBRA Toolbox (emilpaulitz/PCM), a genome-scale metabolic model of an organism or community that the file does not name. It holds 4 reactions and 6 genes.

reaction | equation | compartment | EC | gene rule | PMID
UDPG epimerase | UDP-Glucose <=> UDP-alpha-D-galactose | chloroplast | 5.1.3.2 | - | -
UDP-glucose:alpha-D-galactose-1-phosphate uridylyltransferase | UDP-Glucose + alpha-D-Galactose 1-phosphate <=> UDP-alpha-D-galactose + 2 H+, proton + Glucose 1-phosphate | chloroplast | 2.7.7.12 | - | -
UTP:alpha-D-galactose-1-phosphate uridylyltransferase | Uridine triphosphate + alpha-D-Galactose 1-phosphate <=> Diphosphate, Pyrophosphate + UDP-alpha-D-galactose + H+, proton | chloroplast | 2.7.7.10, 2.7.7.64 | Potri.002G077400 or Potri.005G183200 or Potri.019G034400 or Potri.006G233200 | -
ATP:alpha-D-galactose 1-phosphotransferase | Adenosine 5-triphosphate + H+, proton + alpha-D-Galactose <=> Adenosine 5-diphosphate + alpha-D-Galactose 1-phosphate | chloroplast | 2.7.1.6 | Potri.008G102800 or Potri.010G148100 | -